# Cardiolipin Biosynthesis CL(10:0/11:0/18:2(9Z,11Z)/25:0) (SMP0176083, PW177775)

Organism: Homo sapiens
Category: Metabolic

## Description
Cardiolipin (CL) is an important component of the inner mitochondrial membrane where it constitutes about 20% of the total lipid composition. It is essential for the optimal function of numerous enzymes that are involved in mitochondrial energy metabolism (Wikipedia). Cardiolipin biosynthesis occurs mainly in the mitochondria, but there also exists an alternative synthesis route for CDP-diacylglycerol that takes place in the endoplasmic reticulum. This second route may supplement this pathway. All membrane-localized enzymes are coloured dark green in the image. First, dihydroxyacetone phosphate (or glycerone phosphate) from glycolysis is used by the cytosolic enzyme glycerol-3-phosphate dehydrogenase [NAD(+)] to synthesize sn-glycerol 3-phosphate. Second, the mitochondrial outer membrane enzyme glycerol-3-phosphate acyltransferase esterifies an acyl-group to the sn-1 position of sn-glycerol 3-phosphate to form 1-acyl-sn-glycerol 3-phosphate (lysophosphatidic acid or LPA). Third, the enzyme 1-acyl-sn-glycerol-3-phosphate acyltransferase converts LPA into phosphatidic acid (PA or 1,2-diacyl-sn-glycerol 3-phosphate) by esterifying an acyl-group to the sn-2 position of the glycerol backbone. PA is then transferred to the inner mitochondrial membrane to continue cardiolipin synthesis. Fourth, magnesium-dependent phosphatidate cytidylyltransferase catalyzes the conversion of PA into CDP-diacylglycerol. Fifth, CDP-diacylglycerol--glycerol-3-phosphate 3-phosphatidyltransferase synthesizes phosphatidylglycerophosphate (PGP). Sixth, phosphatidylglycerophosphatase and protein-tyrosine phosphatase dephosphorylates PGP to form phosphatidylglycerol (PG). Last, cardiolipin synthase catalyzes the synthesis of cardiolipin by transferring a phosphatidyl group from a second CDP-diacylglycerol to PG. It requires a divalent metal cation cofactor.

## References
PMID 16678169, PMID 21173190, PMID 22409430, PMID 18238778, PMID 16460752, PMID 24549054, PMID 7772607, PMID 14702039, PMID 17974005